Path2Models BMID000000141900: Taurine and hypotaurine metabolism
Organism: Arthrobacter arilaitensis (strain DSM 16368 / CIP 108037 / JCM 13566 / Re117)
6 reactions and 9 genes.
The model assigns no subsystems; reactions are grouped by the KEGG pathway of their KEGG reaction, so a group may be only a fragment of its pathway. Arrows are two-way because the pipeline did not curate directions.

- taurine + (5-L-Glutamyl)-peptide <=> a peptide + 5-Glutamyl-taurine in the intracellular. (5-L-glutamyl)-peptide:taurine 5-glutamyltransferase (EC 2.3.2.2), encoded by ggt.
- H2O + L-alanine zwitterion + NAD(+) <=> H(+) + NADH(2-) + NH4(+) + pyruvate in the intracellular. L-Alanine:NAD+ oxidoreductase (deaminating) (EC 1.4.1.1), encoded by AARI_RS05795 or AARI_RS12130.
- H2O + NAD(+) + L-glutamate <=> H(+) + NADH(2-) + NH4(+) + 2-oxoglutarate in the intracellular. L-glutamate:NAD+ oxidoreductase (deaminating) (EC 1.4.1.2, 1.4.1.3, 1.4.1.4), encoded by AARI_RS11350 or gdhA or AARI_RS10570 or gltB or MetaCyc_GI6T_2267_MONOMER.
- 2-oxoglutarate + taurine <=> sulfoacetaldehyde + L-glutamate in the intracellular. taurine:2-oxoglutarate aminotransferase (EC 2.6.1.55), encoded by AARI_RS13955.
- acetyl phosphate(2-) + ADP <=> acetate + ATP in the intracellular. ATP:acetate phosphotransferase (EC 2.7.2.1, 2.7.2.15), no gene assigned.
- CoA + acetyl phosphate(2-) <=> acetyl-CoA(4-) + phosphate in the intracellular. acetyl-CoA:phosphate acetyltransferase (EC 2.3.1.8), no gene assigned.

Genes: AARI_RS11350, gdhA, AARI_RS10570, gltB, MetaCyc_GI6T_2267_MONOMER, ggt, AARI_RS13955, AARI_RS05795, AARI_RS12130